One subsystem of Diaphorobacter-nitroreducens (paromita98/RECONSTRUCTION-OF-GENOME-SCALE-METABOLIC-MODEL), a genome-scale metabolic model of Diaphorobacter nitroreducens: 25 reactions and 15 genes.

1. Acetyl-CoA:acetyl-CoA C-acetyltransferase, EC 2.3.1.9
   2 Acetyl-CoA <=> CoA + Acetoacetyl-CoA  (cytosol)
   Genes: NZ_CP016278_1_1199726_1200907 or NZ_CP016278_1_1257000_1255831 or NZ_CP016278_1_2636002_2634809 or NZ_CP016278_1_3091537_3090332 or NZ_CP016278_1_3112547_3111384 or NZ_CP016278_1_3206280_3207449 or NZ_CP016278_1_3730617_3731780 or NZ_CP016278_1_3777578_3778768 or NZ_CP016278_1_3934413_3935609 or NZ_CP016278_1_685629_686795 or NZ_CP016278_1_824498_825670

2. (S)-3-Hydroxybutanoyl-CoA:NAD+ oxidoreductase, EC 1.1.1.35
   NAD + (S)-3-Hydroxybutyryl-CoA <=> H+ + NADH + Acetoacetyl-CoA  (cytosol)
   Genes: NZ_CP016278_1_3775333_3777411 or NZ_CP016278_1_683472_685577

3. butanal:NAD+ oxidoreductase (CoA-acylating), EC 1.2.1.10
   NAD + CoA + Butanal <=> H+ + NADH + Butyryl-CoA  (cytosol)

4. butanoyl-CoA:acetyl-CoA C-butanoyltransferase, EC 2.3.1.9, 2.3.1.16
   Acetyl-CoA + Butyryl-CoA <=> CoA + 3-Oxohexanoyl-CoA  (cytosol)
   Genes: NZ_CP016278_1_1199735_1200904 or NZ_CP016278_1_824498_825670

5. (S)-Hydroxyhexanoyl-CoA:NAD+ oxidoreductase, EC 1.1.1.35
   NAD + (S)-Hydroxyhexanoyl-CoA <=> H+ + NADH + 3-Oxohexanoyl-CoA  (cytosol)
   Genes: NZ_CP016278_1_3775333_3777411 or NZ_CP016278_1_683472_685577

6. (S)-3-Hydroxybutanoyl-CoA hydro-lyase, EC 4.2.1.150
   (S)-3-Hydroxybutyryl-CoA <=> H2O + Crotonyl-CoA  (cytosol)

7. (3R)-3-Hydroxybutanoyl-CoA hydro-lyase, EC 4.2.1.150
   (R)-3-Hydroxybutanoyl-CoA <=> H2O + Crotonyl-CoA  (cytosol)

8. rxn03874, EC 4.2.1.150
   H2O + H+ + Crotonyl-CoA <=> 3-Hydroxybutanoyl-CoA  (cytosol)

9. (S)-3-Hydroxyhexadecanoyl-CoA:NAD+ oxidoreductase, EC 1.1.1.35
   NAD + (S)-3-Hydroxyhexadecanoyl-CoA <=> H+ + NADH + 3-Oxopalmitoyl-CoA  (cytosol)
   Genes: NZ_CP016278_1_3775333_3777411 or NZ_CP016278_1_683472_685577

10. (S)-3-Hydroxydodecanoyl-CoA:NAD+ oxidoreductase, EC 1.1.1.35
   NAD + (S)-3-Hydroxydodecanoyl-CoA <=> H+ + NADH + 3-Oxododecanoyl-CoA  (cytosol)
   Genes: NZ_CP016278_1_3775333_3777411 or NZ_CP016278_1_683472_685577

11. (S)-Hydroxydecanoyl-CoA:NAD+ oxidoreductase, EC 1.1.1.35
   NAD + (S)-Hydroxydecanoyl-CoA <=> H+ + NADH + 3-Oxodecanoyl-CoA  (cytosol)
   Genes: NZ_CP016278_1_3775333_3777411 or NZ_CP016278_1_683472_685577

12. (S)-Hydroxyoctanoyl-CoA:NAD+ oxidoreductase, EC 1.1.1.35
   NAD + (S)-Hydroxyoctanoyl-CoA <=> H+ + NADH + 3-Oxooctanoyl-CoA  (cytosol)
   Genes: NZ_CP016278_1_3775333_3777411 or NZ_CP016278_1_683472_685577

13. 3alpha,7alpha,24-trihydroxy-5beta-cholestanoyl-CoA:NAD+ oxidoreductase, EC 1.1.1.35
   NAD + 3alpha,7alpha,24-Trihydroxy-5beta-cholestanoyl-CoA <=> H+ + NADH + 3alpha,7alpha-Dihydroxy-5beta-24-oxocholestanoyl-CoA  (cytosol)
   Genes: NZ_CP016278_1_3775333_3777411 or NZ_CP016278_1_683472_685577

14. 3alpha,7alpha,12alpha,24-tetrahydroxy-5beta-cholestanoyl-CoA:NAD+ oxidoreductase, EC 1.1.1.35
   NAD + 3alpha,7alpha,12alpha,24-Tetrahydroxy-5beta-cholestanoyl-CoA <=> H+ + NADH + 3alpha,7alpha,12alpha-Trihydroxy-5beta-24-oxocholestanoyl-CoA  (cytosol)
   Genes: NZ_CP016278_1_3775333_3777411 or NZ_CP016278_1_683472_685577

15. 3alpha,7alpha,12alpha,24-tetrahydroxy-5beta-cholestanoyl-CoA:NAD+ oxidoreductase, EC 1.1.1.35
   NAD + (24R,25R)-3alpha,7alpha,12alpha,24-Tetrahydroxy-5beta-cholestan-26- oyl-CoA <=> H+ + NADH + 3alpha,7alpha,12alpha-Trihydroxy-5beta-24-oxocholestanoyl-CoA  (cytosol)
   Genes: NZ_CP016278_1_3775333_3777411 or NZ_CP016278_1_683472_685577

16. (3S)-3-Hydroxyacyl-CoA:NAD+ oxidoreductase, EC 1.1.1.35
   NAD + (Hydroxymethylphenyl)succinyl-CoA <=> H+ + NADH + Benzoylsuccinyl-CoA  (cytosol)
   Genes: NZ_CP016278_1_3775333_3777411 or NZ_CP016278_1_683472_685577

17. (S)-3-hydroxyacyl-CoA:NAD+ oxidoreductase, EC 1.1.1.35
   H+ + NADH + 3-Oxoadipyl-CoA => NAD + (3S)-3-Hydroxyadipyl-CoA  (cytosol)
   Genes: NZ_CP016278_1_3775333_3777411 or NZ_CP016278_1_683472_685577

18. (3S)-3-Hydroxyacyl-CoA:NAD+ oxidoreductase, EC 1.1.1.35
   NAD + (S)-3-Hydroxyacyl-CoA <=> H+ + NADH + 3-Oxoacyl-CoA  (cytosol)
   Genes: NZ_CP016278_1_3775333_3777411 or NZ_CP016278_1_683472_685577

19. (S)-3-Hydroxytetradecanoyl-CoA:NAD+ oxidoreductase, EC 1.1.1.35
   H+ + NADH + 3-Oxotetradecanoyl-CoA => NAD + (S)-3-Hydroxytetradecanoyl-CoA  (cytosol)
   Genes: NZ_CP016278_1_3775333_3777411 or NZ_CP016278_1_683472_685577

20. rxn07680, EC 1.1.1.35
   NAD + 3-Hydroxy-OPC8-CoA <=> H+ + NADH + 3-Oxo-OPC8-CoA  (cytosol)
   Genes: NZ_CP016278_1_3775333_3777411 or NZ_CP016278_1_683472_685577

21. rxn07684, EC 1.1.1.35
   NAD + 3-Hydroxy-OPC6-CoA <=> H+ + NADH + 3-Oxo-OPC6-CoA  (cytosol)
   Genes: NZ_CP016278_1_3775333_3777411 or NZ_CP016278_1_683472_685577

22. rxn07688, EC 1.1.1.35
   NAD + 3-Hydroxy-OPC4-CoA <=> H+ + NADH + 3-Oxo-OPC4-CoA  (cytosol)
   Genes: NZ_CP016278_1_3775333_3777411 or NZ_CP016278_1_683472_685577

23. 3-hydroxy-5-methylhex-4-enoyl-CoA:NAD+ oxidoreductase, EC 1.1.1.35
   NAD + 3-Hydroxy-5-methylhex-4-enoyl-CoA <=> H+ + NADH + 5-Methyl-3-oxo-4-hexenoyl-CoA  (cytosol)
   Genes: NZ_CP016278_1_3775333_3777411 or NZ_CP016278_1_683472_685577

24. 3-hydroxyacyl-CoA dehydrogenase (3-oxooctadecanoyl-CoA), EC 1.1.1.35
   NAD + (S)-3-Hydroxyoctadecanoyl-CoA => H+ + NADH + 3-Oxostearoyl-CoA  (cytosol)
   Genes: NZ_CP016278_1_3775333_3777411 or NZ_CP016278_1_683472_685577

25. 3-Hydroxy-2-methylpropanoate:NAD+ oxidoreductase, EC 1.1.1.35
   NAD + (2R)-3-hydroxy-2-methylpropanoate <=> H+ + NADH + (2S)-2-methyl-3-oxopropanoate  (cytosol)
   Genes: NZ_CP016278_1_3775333_3777411 or NZ_CP016278_1_683472_685577 or NZ_CP016278_1_1116333_1117208

Genes: NZ_CP016278_1_1199726_1200907, NZ_CP016278_1_1257000_1255831, NZ_CP016278_1_2636002_2634809, NZ_CP016278_1_3091537_3090332, NZ_CP016278_1_3112547_3111384, NZ_CP016278_1_3206280_3207449, NZ_CP016278_1_3730617_3731780, NZ_CP016278_1_3777578_3778768, NZ_CP016278_1_3934413_3935609, NZ_CP016278_1_685629_686795, NZ_CP016278_1_824498_825670, NZ_CP016278_1_1199735_1200904, NZ_CP016278_1_3775333_3777411, NZ_CP016278_1_683472_685577, NZ_CP016278_1_1116333_1117208

Subsystem: pyruvate fermentation to butanol II (engineered)